Glycosaminoglycan degradation in Rhodanobacter sp. 2APBS1
Subsystem of Path2Models BMID000000142658, a genome-scale metabolic model of Rhodanobacter sp. 2APBS1. It holds 2 reactions and 1 gene.
The model assigns no subsystems; reactions are grouped by the KEGG pathway of their KEGG reaction, so a group may be only a fragment of its pathway. Arrows are two-way because the pipeline did not curate directions.

reaction | equation | compartment | EC | gene rule | PMID
R07809_c | H2O + MNXM9280 <-> N-acetyl-D-galactosamine + MNXM9325 | intracellular | 3.2.1.52 | R2APBS1_0168 | -
R07810_c | H2O + MNXM7904 <-> N-acetyl-D-galactosamine + MNXM9325 | intracellular | 3.2.1.52 | R2APBS1_0168 | -